iLca334_548 (Fxe/biomodels): Glutamine, Glutamate, Aspartate and Asparagine Biosynthesis
Organism: an organism or community that the file does not name
3 reactions and 3 genes.

1. L-Glutamate:ammonia ligase (ADP-forming), EC 6.3.1.2
   ATP + NH3 + L-Glutamate -> ADP + Phosphate + L-Glutamine + H+  (cytoplasm)
   Genes: peg1619

2. L-Asparagine amidohydrolase, EC 3.5.1.1, 3.5.1.38
   H2O + L-Asparagine -> NH3 + L-Aspartate  (cytoplasm)
   Genes: peg2199

3. L-Aspartate ammonia-lyase, EC 3.5.1.38, 4.3.1.1
   L-Aspartate <-> NH3 + Fumarate  (cytoplasm)
   Genes: peg2796